ROS detoxification in Escherichia coli 10 0821
Subsystem of AGORA2 Escherichia coli 10 0821, a genome-scale metabolic model of Escherichia coli 10 0821, version 2.01. It holds 3 reactions and 11 genes.

1. Superoxide Dismutase, EC 1.15.1.1
   2 H+ + 2 superoxide -> Hydrogen peroxide + O2  (cytosol)
   Genes: BD73_RS02570 or (WP_000007283.1 or BD73_RS13245) or BD73_RS13295 or WP_001297064.1 or WP_001296937.1

2. hydrogen peroxide reductase (thioredoxin), EC 1.11.1.7
   Hydrogen peroxide + Reduced thioredoxin -> 2 H2O + Oxidized thioredoxin  (cytosol)
   Genes: BD73_RS03190

3. Hydrogen-Peroxide:Hydrogen-Peroxide Oxidoreductase Ec:1.11.1.6
   2 Hydrogen peroxide -> 2 H2O + O2  (cytosol)
   Genes: (BD73_RS21100 or BD73_RS23325 or WP_000488340.1 or BD73_RS12865) or (BD73_RS21100 or BD73_RS23325 or WP_000488340.1 or BD73_RS12865)

Genes: BD73_RS02570, WP_000007283.1, BD73_RS13245, BD73_RS13295, WP_001297064.1, WP_001296937.1, BD73_RS03190, BD73_RS21100, BD73_RS23325, WP_000488340.1, BD73_RS12865